SRR9220675.asm1 (Gibbons-Lab/2021_microbiome_course_data): Redox Metabolism
Organism: an organism or community that the file does not name
4 reactions and 4 genes.
The model file names no subsystems; reactions are grouped by the subsystem or pathway that their identifiers have in BiGG, VMH, KEGG or MetaCyc, so a group may be only a fragment of its pathway.

1. Aldehyde dehydrogenase  formaldehyde  NAD (ALDD1), EC 1.2.1.46
   Formaldehyde + H2O + NAD+ → Formate + 2 H+ + NADH  (cytosol)
   Genes: k141_40_52

2. Nitronate Monooxygenase (NMO)
   Ethanolamine + Reduced FMN + O2 → Acetaldehyde + FMN C17H19N4O9P + Nitrite + 6 H+  (cytosol)
   Genes: k141_85_8

3. CMCBTFL
   Carboxymycobactin T (R=8 carbon, final carbon is carboxyl group) [cytosol] + Iron (Fe3+) [extracellular space] → Iron(III) chelated carboxymycobactin T (R=8 carbon, final carbon is carboxyl group) [cytosol]
   Genes: k141_96_19 and k141_96_20

4. CMCBTFU
   Iron(III) chelated carboxymycobactin T (R=8 carbon, final carbon is carboxyl group) → Carboxymycobactin T (R=8 carbon, final carbon is carboxyl group) + Iron (Fe3+) + H+  (cytosol)
   Genes: k141_96_19 and k141_96_20

Genes: k141_40_52, k141_96_19, k141_96_20, k141_85_8